SRR9205708.asm1 (Gibbons-Lab/2021_microbiome_course_data): Glycolysis / Gluconeogenesis
Organism: an organism or community that the file does not name
28 reactions and 42 genes.
The model file names no subsystems; reactions are grouped by the subsystem or pathway that their identifiers have in BiGG, VMH, KEGG or MetaCyc, so a group may be only a fragment of its pathway.

reaction | equation | compartment | EC | gene rule | PMID
Alcohol dehydrogenase (ethanol, NADP) | Ethanol + Nicotinamide adenine dinucleotide phosphate ⇌ Acetaldehyde + H+ + Nicotinamide adenine dinucleotide phosphate - reduced | cytosol | 1.1.1.1, 1.1.1.184, 1.1.1.2, 1.1.1.21, 1.1.1.71 | k141_34_61 or k141_91_15 | -
Enolase | D-Glycerate 2-phosphate ⇌ H2O + Phosphoenolpyruvate | cytosol | 4.2.1.11 | k141_34_178 | -
Pyruvate kinase | ADP + H+ + Phosphoenolpyruvate → ATP + Pyruvate | cytosol | 2.7.1.40 | k141_148_12 or k141_99_113 | -
L-lactate dehydrogenase | L-Lactate + Nicotinamide adenine dinucleotide ⇌ H+ + Nicotinamide adenine dinucleotide - reduced + Pyruvate | cytosol | 1.1.1.27 | k141_61_58 | -
Pyruvate dehydrogenase | Coenzyme A + Nicotinamide adenine dinucleotide + Pyruvate → Acetyl-CoA + CO2 + Nicotinamide adenine dinucleotide - reduced | cytosol | 1.2.1.51, 1.2.4.1, 1.8.1.4, 2.3.1.12 | k141_45_15 or k141_51_9 or k141_82_22 | -
Pyruvate-ferredoxin oxidoreductase | Coenzyme A + 2 Oxidized ferredoxin + Pyruvate → Acetyl-CoA + CO2 + 2 Reduced ferredoxin + H+ | cytosol | 1.2.7.1, 1.2.7.11 | k141_155_48 or (k141_155_48 and k141_30_11 and k141_30_13 and k141_30_14) | -
Glucose-1-phosphatase | D-Glucose 1-phosphate + H2O → D-Glucose + Phosphate | cytosol | 3.1.3.10 | k141_148_17 or k141_49_21 | -
Aldose 1-epimerase (glucose) | D-Glucose (glc__bD_c) ⇌ D-Glucose (glc__D_c) | cytosol | - | k141_30_3 | -
Hexokinase (D-glucose:ATP) | ATP + D-Glucose → ADP + D-Glucose 6-phosphate + H+ | cytosol | 2.7.1.1, 2.7.1.2 | k141_38_12 or k141_61_74 | -
Glucose-6-phosphate phosphatase | D-Glucose 6-phosphate + H2O → D-Glucose + Phosphate | cytosol | 3.1.3.58, 3.1.3.9 | k141_16_58 | -
Glucose-6-phosphate isomerase | D-Glucose 6-phosphate ⇌ D-Fructose 6-phosphate | cytosol | 5.3.1.9 | k141_156_65 | -
Fructose 6-phosphate aldolase | D-Fructose 6-phosphate ⇌ Dihydroxyacetone + Glyceraldehyde 3-phosphate | cytosol | 4.1.2 | k141_83_26 | -
Fructose-bisphosphate aldolase | D-Fructose 1,6-bisphosphate ⇌ Dihydroxyacetone phosphate + Glyceraldehyde 3-phosphate | cytosol | 4.1.2.13 | k141_158_7 or k141_40_28 | -
Triose-phosphate isomerase | Dihydroxyacetone phosphate ⇌ Glyceraldehyde 3-phosphate | cytosol | 5.3.1.1 | k141_61_46 or k141_83_44 | -
Glyceraldehyde-3-phosphate dehydrogenase | Glyceraldehyde 3-phosphate + Nicotinamide adenine dinucleotide + Phosphate ⇌ 3-Phospho-D-glyceroyl phosphate + H+ + Nicotinamide adenine dinucleotide - reduced | cytosol | 1.2.1.12, 1.2.1.59 | k141_155_158 | -
Phosphoglycerate kinase | 3-Phospho-D-glycerate + ATP ⇌ 3-Phospho-D-glyceroyl phosphate + ADP | cytosol | 2.7.2.3 | k141_83_44 | -
Glucose 6 phosphate isomerase | Beta D glucose 6 phosphate ⇌ D-Fructose 6-phosphate | cytosol | 5.3.1.9 | k141_156_65 | -
Phosphofructokinase | ATP + D-Fructose 6-phosphate → ADP + D-Fructose 1,6-bisphosphate + H+ | cytosol | 2.7.1.11 | k141_148_14 or k141_30_29 or k141_40_32 or k141_72_16 or (k141_40_32 and k141_72_16) | -
Fructose-bisphosphatase | D-Fructose 1,6-bisphosphate + H2O → D-Fructose 6-phosphate + Phosphate | cytosol | 3.1.3.11 | k141_131_14 or k141_148_17 or k141_34_67 | -
Glucose-6-phosphateisomerase,glycosome | Alpha-D-glucose 6 phosphate ⇌ D-Fructose 6-phosphate | cytosol | - | k141_156_65 | -
Glucose-1-phosphatase | D-Glucose 1-phosphate + H2O → D-Glucose + Phosphate | periplasm | 3.1.3.10 | k141_61_27 | -
Glycine-cleavage complex | Dihydrolipolprotein H2S2X + Nicotinamide adenine dinucleotide → H+ + Lipoylprotein S2X + Nicotinamide adenine dinucleotide - reduced | cytosol | 1.8.1.4 | k141_45_15 or k141_51_9 or (k141_161_23 and k141_49_30 and k141_51_9) | -
Glucokinase/hexokinase (glc-A) | ATP + Alpha D-glucose → ADP + Alpha-D-glucose 6 phosphate + H+ | cytosol | - | k141_61_74 | -
Phosphoglucomutase | D-Glucose 1-phosphate ⇌ Alpha-D-glucose 6 phosphate | cytosol | 5.4.2.2, 5.4.2.5 | k141_82_33 | -
Phosphoenolpyruvate carboxykinase (GTP) | GTP + Oxaloacetate → CO2 + GDP + Phosphoenolpyruvate | cytosol | 4.1.1.32 | k141_99_99 | -
Phosphoglycerate mutase | D-Glycerate 2-phosphate ⇌ 3-Phospho-D-glycerate | cytosol | 5.4.2.1, 5.4.2.11, 5.4.2.12 | k141_162_40 or k141_18_11 or k141_40_29 | -
1,4-alpha-glucan branching enzyme (glycogen -> bglycogen) | Glycogen C6H10O5 → Branching glycogen | cytosol | 2.4.1.18 | k141_91_2 | -
Glycogen debranching enzyme (bglycogen -> glycogen) | Branching glycogen → Glycogen C6H10O5 | cytosol | 2.4.1.18 | k141_83_28 | -